One subsystem of BiGGr 562_29101, a genome-scale metabolic model of Escherichia coli (genome 562.29101): 128 reactions and 82 genes.
The model file names no subsystems; reactions are grouped by the subsystem or pathway that their identifiers have in BiGG, VMH, KEGG or MetaCyc, so a group may be only a fragment of its pathway.

reaction | equation | compartment | EC | gene rule | PMID
Ap5A hydrolase | P(1),P(5)-bis(5'-adenosyl) pentaphosphate(5-) + water -> ADP(3-) + ATP(4-) + 2 hydron | cytosol | 3.6.1.61 | HEONIOLP_03880 | -
nucleoside-diphosphate kinase (ATP:dGDP) | ATP(4-) + dGDP(3-) <-> ADP(3-) + dGTP(4-) | cytosol | 2.7.4.6 | HEONIOLP_04283 or HEONIOLP_01714 | -
nucleoside-diphosphate kinase (ATP:dUDP) | ATP(4-) + dUDP(3-) <-> ADP(3-) + dUTP(4-) | cytosol | 2.7.4.6 | HEONIOLP_04283 or HEONIOLP_01714 | -
nucleoside-diphosphate kinase (ATP:dADP) | ATP(4-) + dADP(3-) <-> ADP(3-) + dATP(4-) | cytosol | 2.7.4.6 | HEONIOLP_04283 or HEONIOLP_01714 | -
adentylate kinase (ITP) | adenosine 5'-monophosphate(2-) + ITP(4-) <-> ADP(3-) + IDP(3-) | cytosol | - | HEONIOLP_04283 | -
UMP kinase | ATP(4-) + uridine 5'-monophosphate(2-) <-> ADP(3-) + UDP(3-) | cytosol | 2.7.4.14, 2.7.4.22, 2.7.4.4 | HEONIOLP_04781 or HEONIOLP_04000 | -
nucleoside-diphosphate kinase (ATP:dCDP) | ATP(4-) + dCDP(3-) <-> ADP(3-) + dCTP(4-) | cytosol | 2.7.4.6 | HEONIOLP_04283 or HEONIOLP_01714 | -
adenylate kinase | adenosine 5'-monophosphate(2-) + ATP(4-) <-> 2 ADP(3-) | cytosol | 2.7.4.3 | HEONIOLP_04283 | -
nucleoside-diphosphate kinase (ATP:UDP) | ATP(4-) + UDP(3-) <-> ADP(3-) + UTP(4-) | cytosol | 2.7.4.6 | HEONIOLP_04283 or HEONIOLP_01714 | -
nucleoside-diphosphate kinase (ATP:CDP) | ATP(4-) + CDP(3-) <-> ADP(3-) + CTP(4-) | cytosol | 2.7.4.6 | HEONIOLP_01714 or HEONIOLP_04283 | -
nucleoside-diphosphate kinase (ATP:dTDP) | ATP(4-) + dTDP(3-) <-> ADP(3-) + dTTP(4-) | cytosol | 2.7.4.6 | HEONIOLP_04283 or HEONIOLP_01714 | -
deoxyguanylate kinase (dGMP:ATP) | ATP(4-) + 2'-deoxyguanosine 5'-monophosphate(2-) <-> ADP(3-) + dGDP(3-) | cytosol | 2.7.4.12, 2.7.4.13, 2.7.4.8 | HEONIOLP_02894 | -
dTMP kinase | ATP(4-) + dTMP(2-) <-> ADP(3-) + dTDP(3-) | cytosol | 2.7.4.12, 2.7.4.13, 2.7.4.9 | HEONIOLP_00745 | -
nucleoside-diphosphate kinase (ATP:GDP) | ATP(4-) + GDP(3-) <-> ADP(3-) + GTP(4-) | cytosol | 2.7.4.6 | HEONIOLP_04283 or HEONIOLP_01714 | -
adentylate kinase (GTP) | adenosine 5'-monophosphate(2-) + GTP(4-) <-> ADP(3-) + GDP(3-) | cytosol | 2.7.4.10, 2.7.4.4 | HEONIOLP_04283 | -
cytidylate kinase (CMP) | ATP(4-) + cytidine 5'-monophosphate(2-) <-> ADP(3-) + CDP(3-) | cytosol | 2.7.4.14, 2.7.4.25 | HEONIOLP_04781 | -
cytidylate kinase (dCMP) | ATP(4-) + 2'-deoxycytosine 5'-monophosphate(2-) <-> ADP(3-) + dCDP(3-) | cytosol | 2.7.4.13, 2.7.4.14, 2.7.4.25 | HEONIOLP_04781 | -
guanylate kinase (GMP:ATP) | ATP(4-) + guanosine 5'-monophosphate(2-) <-> ADP(3-) + GDP(3-) | cytosol | 2.7.4.8 | HEONIOLP_02894 | -
deoxyadenylate kinase | ATP(4-) + 2'-deoxyadenosine 5'-monophosphate(2-) <-> ADP(3-) + dADP(3-) | cytosol | 2.7.4.11, 2.7.4.13, 2.7.4.3 | HEONIOLP_04283 | -
nucleoside-diphosphatase (GDP) | GDP(3-) + water -> guanosine 5'-monophosphate(2-) + hydron + hydrogenphosphate | cytosol | 3.6.1.42, 3.6.1.5, 3.6.1.6 | HEONIOLP_00641 or HEONIOLP_02837 | -
5'-nucleotidase (GMP) | guanosine 5'-monophosphate(2-) + water -> guanosine + hydrogenphosphate | cytosol | 3.1.3.5 | HEONIOLP_01924 or HEONIOLP_02583 or HEONIOLP_04496 | -
purine-nucleoside phosphorylase (Guanosine) | guanosine + hydrogenphosphate <-> guanine + alpha-D-ribose 1-phosphate(2-) | cytosol | 2.4.2.1, 2.4.2.15 | HEONIOLP_03806 | -
guanine phosphoribosyltransferase | guanine + 5-O-phosphonato-alpha-D-ribofuranosyl diphosphate(5-) -> guanosine 5'-monophosphate(2-) + diphosphate(3-) | cytosol | 2.4.2.22, 2.4.2.7, 2.4.2.8 | HEONIOLP_03953 or HEONIOLP_04070 | -
nicotinate-nucleotide adenylyltransferase | ATP(4-) + hydron + nicotinate D-ribonucleotide(2-) <-> deamido-NAD(2-) + diphosphate(3-) | cytosol | 2.7.7.1, 2.7.7.18 | HEONIOLP_04465 | -
purine-nucleoside phosphorylase (Deoxyguanosine) | 2'-deoxyguanosine + hydrogenphosphate <-> 2-deoxy-alpha-D-ribose 1-phosphate(2-) + guanine | cytosol | 2.4.2.1, 2.4.2.4 | HEONIOLP_03806 | -
thymidine phosphorylase | hydrogenphosphate + thymidine <-> 2-deoxy-alpha-D-ribose 1-phosphate(2-) + thymine | cytosol | 2.4.2.2, 2.4.2.4 | HEONIOLP_03804 | -
purine-nucleoside phosphorylase (Deoxyinosine) | 2'-deoxyinosine + hydrogenphosphate <-> 2-deoxy-alpha-D-ribose 1-phosphate(2-) + hypoxanthine | cytosol | 2.4.2.1, 2.4.2.4 | HEONIOLP_03806 | -
hypoxanthine phosphoribosyltransferase (Hypoxanthine) | hypoxanthine + 5-O-phosphonato-alpha-D-ribofuranosyl diphosphate(5-) -> IMP(2-) + diphosphate(3-) | cytosol | 2.4.2.8 | HEONIOLP_04070 or HEONIOLP_03953 | -
5'-nucleotidase (IMP) | water + IMP(2-) -> inosine + hydrogenphosphate | cytosol | 3.1.3.5, 3.1.3.99 | HEONIOLP_01924 or HEONIOLP_02583 | -
purine-nucleoside phosphorylase (Inosine) | inosine + hydrogenphosphate <-> hypoxanthine + alpha-D-ribose 1-phosphate(2-) | cytosol | 2.4.2.1, 2.4.2.15 | HEONIOLP_03806 | -
hypoxanthine dehydrogenase | water + hypoxanthine + NAD(1-) -> hydron + NADH(2-) + 7H-xanthine | cytosol | 1.17.1.4 | HEONIOLP_02042 and HEONIOLP_02043 and HEONIOLP_02044 | -
Adenosine deaminase | adenosine + water + hydron -> inosine + ammonium | cytosol | 3.5.4.4 | HEONIOLP_00012 | -
insosine kinase | ATP(4-) + inosine -> ADP(3-) + hydron + IMP(2-) | cytosol | 2.7.1.73 | HEONIOLP_04286 | -
Deoxyadenosine deaminase | 2'-deoxyadenosine + water + hydron -> 2'-deoxyinosine + ammonium | cytosol | 3.5.4.4 | HEONIOLP_00012 | -
adenine deaminase | adenine + water + hydron -> hypoxanthine + ammonium | cytosol | 3.5.4.2 | HEONIOLP_02972 | -
cytidine deaminase | cytidine + water + hydron -> ammonium + uridine | cytosol | 3.5.4.5 | HEONIOLP_01358 | -
pyrimidine-nucleoside phosphorylase (uracil) | hydrogenphosphate + uridine <-> alpha-D-ribose 1-phosphate(2-) + uracil | cytosol | 2.4.2.2, 2.4.2.3 | HEONIOLP_03139 | -
purine-nucleoside phosphorylase (Adenosine) | adenosine + hydrogenphosphate <-> adenine + alpha-D-ribose 1-phosphate(2-) | cytosol | 2.4.2.1 | HEONIOLP_03806 | -
adenine phosphoribosyltransferase | adenine + 5-O-phosphonato-alpha-D-ribofuranosyl diphosphate(5-) -> adenosine 5'-monophosphate(2-) + diphosphate(3-) | cytosol | 2.4.2.7, 2.4.2.8 | HEONIOLP_04278 | -
5'-nucleotidase (AMP) | adenosine 5'-monophosphate(2-) + water -> adenosine + hydrogenphosphate | cytosol | 3.1.3.5 | HEONIOLP_01924 or HEONIOLP_02583 or HEONIOLP_04496 | -
adenosine kinase | adenosine + ATP(4-) -> ADP(3-) + adenosine 5'-monophosphate(2-) + hydron | cytosol | 2.7.1.20, 2.7.1.74 | HEONIOLP_04283 | -
AMP nucleosidase | adenosine 5'-monophosphate(2-) + water -> adenine + D-ribofuranose 5-phosphate(2-) | cytosol | 3.2.2.4 | HEONIOLP_01146 | -
deoxycytidine deaminase | 2'-deoxycytidine + water + hydron -> 2'-deoxyuridine + ammonium | cytosol | 3.5.4.5 | HEONIOLP_01358 | -
deoxyuridine kinase (ATP:Deoxyuridine) | ATP(4-) + 2'-deoxyuridine -> ADP(3-) + dUMP(2-) + hydron | cytosol | 2.7.1.145, 2.7.1.21 | HEONIOLP_00547 | -
thymidylate synthase | dUMP(2-) + (6R)-5,10-methylenetetrahydrofolate(2-) -> dihydrofolate(2-) + dTMP(2-) | cytosol | 2.1.1.45 | HEONIOLP_02009 | -
5'-nucleotidase (dTMP) | dTMP(2-) + water -> hydrogenphosphate + thymidine | cytosol | 3.1.3.35, 3.1.3.5, 3.1.3.89 | HEONIOLP_01924 or HEONIOLP_03766 or HEONIOLP_01502 | -
thymidine kinase (ATP:thymidine) | ATP(4-) + thymidine -> ADP(3-) + dTMP(2-) + hydron | cytosol | 2.7.1.145, 2.7.1.21 | HEONIOLP_00547 | -
dCTP deaminase | dCTP(4-) + water + hydron -> dUTP(4-) + ammonium | cytosol | 3.5.4.13 | HEONIOLP_01241 | -
dUTP diphosphatase | dUTP(4-) + water -> dUMP(2-) + hydron + diphosphate(3-) | cytosol | 3.6.1.-, 3.6.1.23, 3.6.1.9 | HEONIOLP_02861 or HEONIOLP_01464 | -
5'-nucleotidase (dUMP) | dUMP(2-) + water -> 2'-deoxyuridine + hydrogenphosphate | cytosol | 3.1.3.5, 3.1.3.89 | HEONIOLP_01924 or HEONIOLP_03766 or HEONIOLP_01502 | -
Cytosine deaminase | cytosine + water + hydron -> ammonium + uracil | cytosol | 3.5.4.1 | HEONIOLP_04147 | -
uracil phosphoribosyltransferase | 5-O-phosphonato-alpha-D-ribofuranosyl diphosphate(5-) + uracil -> diphosphate(3-) + uridine 5'-monophosphate(2-) | cytosol | 2.4.2.9 | HEONIOLP_01688 | -
5'-nucleotidase (UMP) | water + uridine 5'-monophosphate(2-) -> hydrogenphosphate + uridine | cytosol | 3.1.3.5 | HEONIOLP_01924 or HEONIOLP_03766 or HEONIOLP_04496 | -
uridine kinase (GTP:Uridine) | GTP(4-) + uridine -> GDP(3-) + hydron + uridine 5'-monophosphate(2-) | cytosol | 2.7.1.48 | HEONIOLP_01242 | -
Pyruvate Kinase (Anaerobic, GTP forming) | GDP(3-) + hydron + phosphonatoenolpyruvate -> GTP(4-) + pyruvate | cytosol | 2.7.1.40 | HEONIOLP_05035 | -
Nucleoside triphosphate tripolyhydrolase | GTP(4-) + water -> guanosine + triphosphate(4-) | cytosol | - | HEONIOLP_03990 | -
guanosine kinase | ATP(4-) + guanosine -> ADP(3-) + guanosine 5'-monophosphate(2-) + hydron | cytosol | 2.7.1.73 | HEONIOLP_04286 | -
dihydrouracil dehydrogenase (NAD) | 5,6-dihydrouracil + NAD(1-) <-> hydron + NADH(2-) + uracil | cytosol | 1.3.1.1 | HEONIOLP_01362 and HEONIOLP_01361 | -
3-aminoacrylate hydrolase | (Z)-3-aminoacrylate + water + hydron -> 3-oxopropanoate + ammonium | cytosol | 3.5.1.- | HEONIOLP_00926 | -
malonic semialdehyde reductase | hydron + 3-oxopropanoate + NADPH(4-) -> 3-hydroxypropionate + NADP(3-) | cytosol | 1.1.1.-, 1.1.1.298 | HEONIOLP_00927 or HEONIOLP_00132 | -
Pyruvate Kinase (Anaerobic, CTP forming) | CDP(3-) + hydron + phosphonatoenolpyruvate -> CTP(4-) + pyruvate | cytosol | 2.7.1.40 | HEONIOLP_05035 | -
Nucleoside triphosphate pyrophosphorylase (ctp) | CTP(4-) + water -> cytidine 5'-monophosphate(2-) + hydron + diphosphate(3-) | cytosol | 3.6.1.65, 3.6.1.8, 3.6.1.9 | HEONIOLP_05135 or HEONIOLP_01963 | -
5'-nucleotidase (CMP) | cytidine 5'-monophosphate(2-) + water -> cytidine + hydrogenphosphate | cytosol | 3.1.3.5, 3.1.3.91 | HEONIOLP_01924 or HEONIOLP_04496 | -
cytidine kinase (ATP) | ATP(4-) + cytidine -> ADP(3-) + cytidine 5'-monophosphate(2-) + hydron | cytosol | 2.7.1.213, 2.7.1.48 | HEONIOLP_01242 | -
CMP nucleosidase | cytidine 5'-monophosphate(2-) + water -> cytosine + D-ribofuranose 5-phosphate(2-) | cytosol | 3.2.2.10 | - | -
Ap4A synthetase | 2 ATP(4-) + hydron -> P(1),P(4)-bis(5'-adenosyl) tetraphosphate(4-) + diphosphate(3-) | cytosol | 2.7.7 | HEONIOLP_03501 | -
Ap4A hydrolase | P(1),P(4)-bis(5'-adenosyl) tetraphosphate(4-) + water -> 2 ADP(3-) + 2 hydron | cytosol | 3.6.1.41 | HEONIOLP_03880 | -
Pyruvate Kinase (Anaerobic, UTP forming) | hydron + phosphonatoenolpyruvate + UDP(3-) -> pyruvate + UTP(4-) | cytosol | 2.7.1.40 | HEONIOLP_05035 | -
Nucleoside triphosphate pyrophosphorylase (utp) | water + UTP(4-) -> hydron + diphosphate(3-) + uridine 5'-monophosphate(2-) | cytosol | 3.6.1.8, 3.6.1.9 | HEONIOLP_01963 or HEONIOLP_02449 | -
Pyruvate Kinase (Anaerobic, dTTP forming) | dTDP(3-) + hydron + phosphonatoenolpyruvate -> dTTP(4-) + pyruvate | cytosol | - | HEONIOLP_05035 | -
Nucleoside triphosphate pyrophosphorylase (dttp) | dTTP(4-) + water -> dTMP(2-) + hydron + diphosphate(3-) | cytosol | 3.6.1.19, 3.6.1.9 | HEONIOLP_01963 or HEONIOLP_01464 or HEONIOLP_02449 | -
pyrimidine oxygenase | hydron + NADH(2-) + dioxygen + uracil -> NAD(1-) + ureidoperacrylic acid | cytosol | - | HEONIOLP_00928 and HEONIOLP_00923 | -
xanthine dehydrogenase | water + NAD(1-) + 7H-xanthine -> hydron + NADH(2-) + 7H-purine-2,6,8-triol | cytosol | 1.17.1.4 | HEONIOLP_02042 and HEONIOLP_02043 and HEONIOLP_02044 | -
dATP amine hydrolysis (spontaneous) | dATP(4-) + water + hydron -> dITP(4-) + ammonium | cytosol | - | none (spontaneous) | -
Nucleoside triphosphate pyrophosphorylase (ditp) | dITP(4-) + water -> 2'-deoxyinosine 5'-phosphate(2-) + hydron + diphosphate(3-) | cytosol | 3.6.1.-, 3.6.1.66 | HEONIOLP_02149 | -
5'-nucleotidase (dIMP) | 2'-deoxyinosine 5'-phosphate(2-) + water -> 2'-deoxyinosine + hydrogenphosphate | cytosol | - | HEONIOLP_01924 or HEONIOLP_01502 or HEONIOLP_02583 | -
ATP amine hydrolysis (spontaneous) | ATP(4-) + water + hydron -> ITP(4-) + ammonium | cytosol | 3.5.4.17, 3.5.4.18 | none (spontaneous) | -
nucleoside-triphosphatase (ITP) | water + ITP(4-) -> hydron + IDP(3-) + hydrogenphosphate | cytosol | 3.6.1, 3.6.1.5 | HEONIOLP_03571 or HEONIOLP_03821 | -
GTP amine hydrolysis (spontaneous) | GTP(4-) + water + hydron -> ammonium + XTP(4-) | cytosol | - | none (spontaneous) | -
nucleoside-triphosphatase (XTP) | water + XTP(4-) -> hydron + hydrogenphosphate + XDP(3-) | cytosol | 3.6.1 | HEONIOLP_03821 | -
carbamate deaminase | carbamate + 2 hydron -> carbon dioxide + ammonium | cytosol | 3.5.1.110, 4.2.1.104 | none (spontaneous) | -
nucleoside-triphosphatase (dITP) | dITP(4-) + water -> 2'-deoxyinosine 5'-diphosphate(3-) + hydron + hydrogenphosphate | cytosol | - | HEONIOLP_03821 | -
peroxyaminoacrylate reductase | NADH(2-) + (Z)-3-aminoperacrylic acid -> (Z)-3-aminoacrylate + water + NAD(1-) | cytosol | - | HEONIOLP_00925 | -
peroxyureidoacrylate hydrolase | water + ureidoperacrylic acid -> carbamate + hydron + (Z)-3-aminoperacrylic acid | cytosol | 3.5.1.110 | HEONIOLP_00924 | -
nucleoside-triphosphatase (CTP) | CTP(4-) + water -> CDP(3-) + hydron + hydrogenphosphate | cytosol | 3.6.1.15, 3.6.1.5 | HEONIOLP_03571 | -
nucleoside-diphosphatase (CDP) | CDP(3-) + water -> cytidine 5'-monophosphate(2-) + hydron + hydrogenphosphate | cytosol | 3.6.1.5, 3.6.1.6 | HEONIOLP_02837 | -
nucleoside-triphosphatase (GTP) | GTP(4-) + water -> GDP(3-) + hydron + hydrogenphosphate | cytosol | 3.6.1.15, 3.6.1.5, 3.6.5.1 | HEONIOLP_03571 or HEONIOLP_03728 or HEONIOLP_01906 or HEONIOLP_02093 or HEONIOLP_01389 or HEONIOLP_02814 or HEONIOLP_03583 | -
diguanylate cyclase | 2 GTP(4-) -> c-di-GMP(2-) + 2 diphosphate(3-) | cytosol | - | HEONIOLP_00382 or HEONIOLP_05098 or HEONIOLP_00137 or HEONIOLP_00188 or (HEONIOLP_01243 and HEONIOLP_04192 and HEONIOLP_04919) | -
purine-nucleoside phosphorylase (Xanthosine) | hydrogenphosphate + xanthosine <-> alpha-D-ribose 1-phosphate(2-) + 7H-xanthine | cytosol | 2.4.2.-, 2.4.2.1 | GAP | -
xanthine phosphoribosyltransferase | 5-O-phosphonato-alpha-D-ribofuranosyl diphosphate(5-) + 7H-xanthine -> diphosphate(3-) + 5'-xanthylate(2-) | cytosol | 2.4.2.22, 2.4.2.8 | HEONIOLP_04070 | -
5'-nucleotidase (XMP) | water + 5'-xanthylate(2-) -> hydrogenphosphate + xanthosine | cytosol | 3.1.3.5 | HEONIOLP_01924 | -
Xanthosine hydrolase | water + xanthosine -> D-ribofuranose + 7H-xanthine | cytosol | 3.2.2.1 | HEONIOLP_03858 | -
Inosine hydrolase | water + inosine -> hypoxanthine + D-ribofuranose | cytosol | 3.2.2.1, 3.2.2.2, 3.2.2.8 | HEONIOLP_03858 | -
Nucleoside triphosphate pyrophosphorylase (dctp) | dCTP(4-) + water -> 2'-deoxycytosine 5'-monophosphate(2-) + hydron + diphosphate(3-) | cytosol | 3.6.1.12, 3.6.1.65, 3.6.1.9 | HEONIOLP_01464 or HEONIOLP_01963 or HEONIOLP_05135 | -
5'-nucleotidase (dCMP) | 2'-deoxycytosine 5'-monophosphate(2-) + water -> 2'-deoxycytidine + hydrogenphosphate | cytosol | 3.1.3.5, 3.1.3.89 | HEONIOLP_01924 or HEONIOLP_01502 | -
nucleoside-diphosphatase (UDP) | water + UDP(3-) -> hydron + hydrogenphosphate + uridine 5'-monophosphate(2-) | cytosol | 3.1.3.2, 3.6.1.5, 3.6.1.6 | HEONIOLP_02837 | -
Nucleoside triphosphate pyrophosphorylase (datp) | dATP(4-) + water -> 2'-deoxyadenosine 5'-monophosphate(2-) + hydron + diphosphate(3-) | cytosol | 3.6.1.19, 3.6.1.9 | HEONIOLP_05023 or HEONIOLP_01963 | -
5'-nucleotidase (dAMP) | 2'-deoxyadenosine 5'-monophosphate(2-) + water -> 2'-deoxyadenosine + hydrogenphosphate | cytosol | 3.1.3.5, 3.1.3.89 | HEONIOLP_01924 or HEONIOLP_01502 | -
Nucleoside triphosphate pyrophosphorylase (dgtp) | dGTP(4-) + water -> 2'-deoxyguanosine 5'-monophosphate(2-) + hydron + diphosphate(3-) | cytosol | 3.6.1.-, 3.6.1.19, 3.6.1.9 | HEONIOLP_03929 or HEONIOLP_01963 | -
5'-nucleotidase (dGMP) | 2'-deoxyguanosine 5'-monophosphate(2-) + water -> 2'-deoxyguanosine + hydrogenphosphate | cytosol | 3.1.3.5, 3.1.3.89 | HEONIOLP_01924 or HEONIOLP_01502 or HEONIOLP_02583 | -
Nucleoside triphosphate tripolyhydrolase | dGTP(4-) + water -> 2'-deoxyguanosine + triphosphate(4-) | cytosol | 3.1.5.1 | HEONIOLP_03990 | -
Nucleoside triphosphate pyrophosphorylase (atp) | ATP(4-) + water -> adenosine 5'-monophosphate(2-) + hydron + diphosphate(3-) | cytosol | 3.6.1.8, 3.6.1.9 | HEONIOLP_01963 or HEONIOLP_04776 | -
adenylate cyclase | ATP(4-) -> 3',5'-cyclic AMP(1-) + diphosphate(3-) | cytosol | 4.6.1.1 | HEONIOLP_03107 | -
3',5'-cyclic-nucleotide phosphodiesterase | 3',5'-cyclic AMP(1-) + water -> adenosine 5'-monophosphate(2-) + hydron | cytosol | 3.1.4.17, 3.1.4.53 | HEONIOLP_00189 or HEONIOLP_02249 | -
Gp4G hydrolase | P(1),P(4)-bis(5'-guanosyl) tetraphosphate(4-) + water -> 2 GDP(3-) + 2 hydron | cytosol | - | HEONIOLP_03880 | -
nucleoside-triphosphatase (GTP) (periplasm) | GTP(4-) + water -> GDP(3-) + hydron + hydrogenphosphate | periplasm | 3.6.1.15, 3.6.1.5, 3.6.5.1 | HEONIOLP_01040 | -
5'-nucleotidase (dGMP) | 2'-deoxyguanosine 5'-monophosphate(2-) + water -> 2'-deoxyguanosine + hydrogenphosphate | periplasm | 3.1.3.5, 3.1.3.89 | HEONIOLP_03419 or HEONIOLP_04289 | -
2',3'-cyclic-nucleotide phosphodiesterase (UMP) (periplasm) | 2',3'-cyclic UMP(1-) + water -> 3'-UMP(2-) + hydron | periplasm | 3.1.4.16 | HEONIOLP_03623 | -
3'-nucleotidase (UMP) (periplasm) | 3'-UMP(2-) + water -> hydrogenphosphate + uridine | periplasm | 3.1.3.6 | HEONIOLP_03623 or HEONIOLP_04190 | -
2',3'-cyclic-nucleotide phosphodiesterase (CMP) (periplasm) | 2',3'-cyclic CMP(1-) + water -> 3'-CMP(2-) + hydron | periplasm | 3.1.4.16 | HEONIOLP_03623 | -
3'-nucleotidase (CMP) (periplasm) | 3'-CMP(2-) + water -> cytidine + hydrogenphosphate | periplasm | 3.1.3.6 | HEONIOLP_03623 or HEONIOLP_04190 or HEONIOLP_04190 | -
2',3'-cyclic-nucleotide phosphodiesterase (GMP) (periplasm) | 2',3'-cyclic GMP(1-) + water -> guanosine 3'-monophosphate(2-) + hydron | periplasm | 3.1.4.16 | HEONIOLP_03623 | -
3'-nucleotidase (GMP) (periplasm) | guanosine 3'-monophosphate(2-) + water -> guanosine + hydrogenphosphate | periplasm | 3.1.3.6 | HEONIOLP_03623 or HEONIOLP_04190 | -
5'-nucleotidase (XMP) | water + 5'-xanthylate(2-) -> hydrogenphosphate + xanthosine | periplasm | 3.1.3.5 | HEONIOLP_03419 or HEONIOLP_04289 | -
5'-nucleotidase (dUMP) | dUMP(2-) + water -> 2'-deoxyuridine + hydrogenphosphate | periplasm | 3.1.3.5, 3.1.3.89 | HEONIOLP_04289 or HEONIOLP_03419 | -
5'-nucleotidase (UMP) | water + uridine 5'-monophosphate(2-) -> hydrogenphosphate + uridine | periplasm | 3.1.3.5 | HEONIOLP_03419 or HEONIOLP_04289 or HEONIOLP_04190 | -
5'-nucleotidase (dCMP) | 2'-deoxycytosine 5'-monophosphate(2-) + water -> 2'-deoxycytidine + hydrogenphosphate | periplasm | 3.1.3.5, 3.1.3.89 | HEONIOLP_04289 or HEONIOLP_03419 | -
5'-nucleotidase (CMP) | cytidine 5'-monophosphate(2-) + water -> cytidine + hydrogenphosphate | periplasm | 3.1.3.5, 3.1.3.91 | HEONIOLP_04289 or HEONIOLP_03419 or HEONIOLP_04190 | -
5'-nucleotidase (dTMP) | dTMP(2-) + water -> hydrogenphosphate + thymidine | periplasm | 3.1.3.35, 3.1.3.5, 3.1.3.89 | HEONIOLP_03419 or HEONIOLP_04289 | -
5'-nucleotidase (dAMP) | 2'-deoxyadenosine 5'-monophosphate(2-) + water -> 2'-deoxyadenosine + hydrogenphosphate | periplasm | 3.1.3.5, 3.1.3.89 | HEONIOLP_04289 or HEONIOLP_03419 | -
5'-nucleotidase (AMP) | adenosine 5'-monophosphate(2-) + water -> adenosine + hydrogenphosphate | periplasm | 3.1.3.5 | HEONIOLP_04289 or HEONIOLP_03419 or HEONIOLP_04190 | -
5'-nucleotidase (GMP) | guanosine 5'-monophosphate(2-) + water -> guanosine + hydrogenphosphate | periplasm | 3.1.3.5 | HEONIOLP_04289 or HEONIOLP_03419 or HEONIOLP_04190 | -
5'-nucleotidase (dIMP) (periplasm) | 2'-deoxyinosine 5'-phosphate(2-) + water -> 2'-deoxyinosine + hydrogenphosphate | periplasm | - | HEONIOLP_04289 or HEONIOLP_03419 | -
2',3'-cyclic-nucleotide phosphodiesterase (AMP) (periplasm) | 2',3'-cyclic AMP(1-) + water -> 3'-AMP(2-) + hydron | periplasm | 3.1.4.16 | HEONIOLP_03623 | -
3'-nucleotidase (AMP) (periplasm) | 3'-AMP(2-) + water -> adenosine + hydrogenphosphate | periplasm | 3.1.3.6 | HEONIOLP_03623 or HEONIOLP_04190 | -
5'-nucleotidase (IMP) | water + IMP(2-) -> inosine + hydrogenphosphate | periplasm | 3.1.3.5, 3.1.3.99 | HEONIOLP_04289 or HEONIOLP_03419 | -
3',5'-cyclic-nucleotide phosphodiesterase | 3',5'-cyclic GMP(1-) + water -> guanosine 5'-monophosphate(2-) + hydron | cytosol | 3.1.4.17, 3.1.4.35 | HEONIOLP_00189 | -
linear diguanylate phosphodiesterase | pGpG(3-) + water -> 2 guanosine 5'-monophosphate(2-) + hydron | cytosol | - | HEONIOLP_00444 | -

Genes: HEONIOLP_04070, HEONIOLP_03953, HEONIOLP_04283, HEONIOLP_01714, HEONIOLP_03139, HEONIOLP_00641, HEONIOLP_02837, HEONIOLP_03804, HEONIOLP_03929, HEONIOLP_01963, HEONIOLP_01242, HEONIOLP_03990, HEONIOLP_03806, HEONIOLP_02009, HEONIOLP_00547, HEONIOLP_04286, HEONIOLP_01924, HEONIOLP_03766, HEONIOLP_04496, HEONIOLP_01502, HEONIOLP_04781, HEONIOLP_04000, HEONIOLP_01688, HEONIOLP_02583, HEONIOLP_04278, HEONIOLP_00012, HEONIOLP_02972, HEONIOLP_02894, HEONIOLP_00745, HEONIOLP_01146, HEONIOLP_01464, HEONIOLP_05135, HEONIOLP_04776, HEONIOLP_02449, HEONIOLP_01358, HEONIOLP_01241, HEONIOLP_04147, HEONIOLP_04465, HEONIOLP_03880, HEONIOLP_03107, HEONIOLP_03571, HEONIOLP_03728, HEONIOLP_01906, HEONIOLP_02093, HEONIOLP_01389, HEONIOLP_02814, HEONIOLP_03583, HEONIOLP_01040, HEONIOLP_03419, HEONIOLP_04289, HEONIOLP_03623, HEONIOLP_04190, HEONIOLP_02149, HEONIOLP_03858, HEONIOLP_05023, HEONIOLP_02042, HEONIOLP_02043, HEONIOLP_02044, HEONIOLP_02861, HEONIOLP_00189, HEONIOLP_02249, HEONIOLP_03821, HEONIOLP_01362, HEONIOLP_01361, HEONIOLP_00382, HEONIOLP_05098, HEONIOLP_00137, HEONIOLP_00188, HEONIOLP_01243, HEONIOLP_04192, HEONIOLP_04919, HEONIOLP_00926, HEONIOLP_00444, HEONIOLP_00927, HEONIOLP_00132, HEONIOLP_05035, HEONIOLP_00924, HEONIOLP_03501, HEONIOLP_00925, HEONIOLP_00928, HEONIOLP_00923, GAP

Subsystem: Nucleotide Salvage Pathway